Squalene and cholesterol synthesis in Bacillus cereus AH1134
Subsystem of AGORA2 Bacillus cereus AH1134, a genome-scale metabolic model of Bacillus cereus AH1134, version 2.01. It holds 4 reactions and 8 genes.

1. Diphosphomevalonate Decarboxylase, Cytosol (DPMVDc)
   (R)-5-Diphosphomevalonate + ATP => ADP + CO2 + Isopentenyl diphosphate + phosphate  (cytosol)
   Genes: WP_000252605.1

2. Isopentenyl-Diphosphate D-Isomerase (IPDDI), EC 5.3.3.2
   Isopentenyl diphosphate <=> Dimethylallyl diphosphate  (cytosol)
   Genes: BCAH1134_RS17650

3. (2E,6E)-farnesyl-diphosphate diphosphate-lyase(alpha-farnesene-forming) (FDPDPL)
   Farnesyl diphosphate <=> alpha-Farnesene + Diphosphate  (cytosol)
   Genes: WP_001269427.1 or WP_001269381.1 or BCAH1134_RS22045 or BCAH1134_RS17565

4. Mevalonate Kinase (ATP) Cytosol (MEVK1c)
   ATP + (R)-mevalonate => (R)-5-phosphonatomevalonate(3-) + ADP + H+  (cytosol)
   Genes: BCAH1134_RS02280 or WP_001246642.1

Genes: WP_000252605.1, WP_001269427.1, WP_001269381.1, BCAH1134_RS22045, BCAH1134_RS17565, BCAH1134_RS17650, BCAH1134_RS02280, WP_001246642.1